One subsystem of AGORA2 Staphylococcus hominis subsp hominis ZBW5, a genome-scale metabolic model of Staphylococcus hominis subsp hominis ZBW5, version 2.01: 7 reactions and 4 genes.

- 5-Aminosalicylic Acid (Mesalamine) [extracellular space] + Acetyl-CoA [cytosol] => N-Acetyl-5-Aminosalicylic Acid [extracellular space] + CoA [cytosol]. 5-aminosalicylic acid acetylation, encoded by 1185421.3.1168_49.peg.
- O2 [extracellular space] + R788 (Fostamatinib) [extracellular space] => CO2 [extracellular space] + H+ [cytosol] + phosphate [cytosol] + R406 [extracellular space]. Glycerone Phosphate Phosphohydrolase (Fostamatinib), encoded by 1185421.3.1117.peg.
- Chloramphenicol + H+ + NADPH <=> H2O + NADP+ + Nitrosochloramphenicol in the cytosol. Chloramphenicol Microbiota nitroreduction, encoded by 1185421.3.632.peg.
- Clonazepam + 3 H+ + 3 NADPH <=> 7-Aminoclonazepam + 2 H2O + 3 NADP+ in the cytosol. Clonazepam Microbiota nitroreduction, encoded by 1185421.3.632.peg.
- Gemcitabine + H2O + H+ => 2,2-Difluorodeoxyuridine + Ammonium in the cytosol. Cytidine Deaminase (Gemcitabine), encoded by 1185421.3.2044.peg.
- Acetyl-CoA [cytosol] + Isoniazid [extracellular space] <=> N-Acetylisoniazid [extracellular space] + CoA [cytosol]. 5-aminosalicylic acid acetylation, encoded by 1185421.3.1168_49.peg.
- 3 H+ + 3 NADPH + Nitrazepam, Benzalin, Neozepam <=> 7-Amino Nitrozepam + 2 H2O + 3 NADP+ in the cytosol. Nitrazepam Microbiota nitroreduction, encoded by 1185421.3.632.peg.

Genes: 1185421.3.1168_49.peg, 1185421.3.1117.peg, 1185421.3.632.peg, 1185421.3.2044.peg

Subsystem: Drug metabolism